One subsystem of AGORA2 Staphylococcus epidermidis FRI909, a genome-scale metabolic model of Staphylococcus epidermidis FRI909, version 2.01: 9 reactions and 17 genes.

- S-Alkyl-L-cysteine S-oxide ⇌ 2-aminoacrylic acid + Alkyl sulfenate in the cytosol. S-Alkyl-L-cysteine S-oxide alkyl-sulfenate-lyase, encoded by GSEF_RS01050 or WP_002447674.1.
- Menaquinol 8 + Phosphoadenosine phosphosulfate → 2 proton + Menaquinone 8 + adenosine 3,5-bismonophosphate(4-) + Sulfite in the cytosol. Adenosine phosphosulfate reductase (Menaquinol) (EC 1.8.4.8), encoded by 764544.3.1718_13.peg.
- 5 proton + 3 Nicotinamide adenine dinucleotide phosphate - reduced + Sulfite → 3 Water + Hydrogen sulfide + 3 Nicotinamide adenine dinucleotide phosphate in the cytosol. sulfite reductase (NADPH2) (EC 1.8.1.2), encoded by 764544.3.1716_14.peg or 764544.3.1717_15.peg.
- 2 Reduced glutathione + thiosulfate(2-) ⇌ Oxidized glutathione + Hydrogen sulfide + Sulfite in the cytosol. Thiosulfate thiol sulfurtransferase, encoded by WP_002457210.1 or WP_002457775.1 or GSEF_RS06615. MetaNetX MNXR84885.
- 2 Aryl thiol + Hydroperoxide ⇌ Water + alcohol + Oxidized thiol-containing reductant (R-S-S-R) in the cytosol. thiol-containing-reductant:hydroperoxide oxidoreductase, encoded by WP_002447697.1 or WP_002458538.1.
- Acetoacetate + Coenzyme M + Nicotinamide adenine dinucleotide phosphate ⇌ Carbon dioxide + Nicotinamide adenine dinucleotide phosphate - reduced + 2-(2-Oxopropylthio)ethanesulfonate in the cytosol. 2-mercaptoethanesulfonate,acetoacetate:NADP+ oxidoreductase, encoded by WP_002457584.1.
- Water + S-Methyl-3-phospho-1-thio-D-glycerate ⇌ proton + S-Methyl-1-thio-D-glycerate + hydrogenphosphate in the cytosol. S-Methyl-3-phospho-1-thio-D-glycerate phosphohydrolase, encoded by GSEF_RS10270 or GSEF_RS02175.
- Water + Phosphoadenosine phosphosulfate + Reduced thioredoxin → AMP + 2 proton + hydrogenphosphate + Sulfite + Oxidized thioredoxin in the cytosol. AMP,sulfite:thioredoxin-disulfide oxidoreductase(adenosine-5-phosphosulfate-forming) (EC 1.8.4.10), encoded by GSEF_RS03130 and GSEF_RS03130. MetaNetX MNXR81713.
- proton + Nicotinamide adenine dinucleotide phosphate - reduced + Oxidized thioredoxin ⇌ Nicotinamide adenine dinucleotide phosphate + Reduced thioredoxin in the cytosol. Thioredoxin reductase (EC 1.8.1.9), encoded by ypdA or GSEF_RS07215 or GSEF_RS07940. MetaNetX MNXR84310.

Subsystem: Sulfur metabolism